Glycine and Serine Metabolism in Mobiluncus mulieris ATCC 35243
Subsystem of EMBL GEMs Mobiluncus mulieris ATCC 35243, a genome-scale metabolic model of Mobiluncus mulieris ATCC 35243. It holds 9 reactions and 9 genes.
The model file names no subsystems; reactions are grouped by the subsystem or pathway that their identifiers have in BiGG, VMH, KEGG or MetaCyc, so a group may be only a fragment of its pathway.

reaction | equation | compartment | EC | gene rule | PMID
DSERDHr: D-serine dehydrogenase | Nicotinamide adenine dinucleotide phosphate + D-Serine <=> 2-Aminomalonate semialdehyde + H+ + Nicotinamide adenine dinucleotide phosphate - reduced | cytosol | - | F4555_RS06430 [WP_004011932_1] | -
LSERDHr: L-serine dehydrogenase | Nicotinamide adenine dinucleotide phosphate + L-Serine <=> 2-Aminomalonate semialdehyde + H+ + Nicotinamide adenine dinucleotide phosphate - reduced | cytosol | 1.1.1.276 | F4555_RS06430 [WP_004011932_1] | -
GLYCK2: Glycerate kinase | ATP + (R)-Glycerate => D-Glycerate 2-phosphate + ADP + H+ | cytosol | 2.7.1.31 | F4555_RS04590 [WP_004012346_1] | -
PGCD: Phosphoglycerate dehydrogenase | 3-Phospho-D-glycerate + Nicotinamide adenine dinucleotide => 3-Phosphohydroxypyruvate + H+ + Nicotinamide adenine dinucleotide - reduced | cytosol | 1.1.1.95 | serA [WP_004012201_1] | -
PSERT: Phosphoserine transaminase | 3-Phosphohydroxypyruvate + L-Glutamate => 2-Oxoglutarate + O-Phospho-L-serine | cytosol | 2.6.1.52 | WP_036342749.1 | -
PSP_L: Phosphoserine phosphatase (L-serine) | H2O + O-Phospho-L-serine => Phosphate + L-Serine | cytosol | 3.1.3.3 | F4555_RS07000 [WP_004011855_1] or F4555_RS10565 [WP_004013369_1] or WP_081443323.1 | -
GHMT2r: Glycine hydroxymethyltransferase, reversible | L-Serine + 5,6,7,8-Tetrahydrofolate <=> Glycine + H2O + 5,10-Methylenetetrahydrofolate | cytosol | 2.1.2.1 | WP_004012882.1 | -
SERD_L: L-serine deaminase | L-Serine => Ammonium + Pyruvate | cytosol | 4.3.1.19 | WP_004012422.1 | -
SERD_D: D-serine deaminase | D-Serine => Ammonium + Pyruvate | cytosol | 4.3.1.18 | WP_004012422.1 | -

Genes: F4555_RS06430, WP_004012882.1, F4555_RS04590, serA, WP_036342749.1, F4555_RS07000, F4555_RS10565, WP_081443323.1, WP_004012422.1